AGORA 1.03 Clostridium sordellii ATCC 9714: genome-scale metabolic model of Clostridium sordellii ATCC 9714
AGORA reconstructs the metabolism of human gut microbes semi-automatically (Magnusdottir et al. 2017, PMID 27893703).

The model has 1274 reactions, 1138 metabolites and 1299 genes. Metabolites by compartment: cytosol 986, extracellular space 152.

Subsystems (reactions, genes):
- Transport, extracellular: 163, 261
- Exchange/demand reaction: 161, 193
- Glycerophospholipid metabolism: 154, 41
- Fatty acid synthesis: 108, 9
- Nucleotide interconversion: 59, 65
- Cell wall biosynthesis: 52, 48
- Glycolysis/gluconeogenesis: 31, 72
- Vitamin B12 metabolism: 30, 33
- Arginine and proline metabolism: 26, 65
- Folate metabolism: 25, 32
- Pyrimidine synthesis: 24, 42
- Pyruvate metabolism: 22, 54
- Valine, leucine, and isoleucine metabolism: 18, 4
- Peptide metabolism: 18, 12
- Aminosugar metabolism: 17, 39
- Citric acid cycle: 16, 24
- Pyrimidine catabolism: 16, 20
- Ubiquinone and other terpenoid-quinone biosynthesis: 15, 2
- Pentose phosphate pathway: 15, 27
- Propanoate metabolism: 14, 21
- Glycine, serine, alanine, and threonine metabolism: 14, 33
- Terpenoid backbone biosynthesis: 14, 19
- NAD metabolism: 14, 21
- Phenylalanine metabolism: 13, 13
- Purine catabolism: 12, 18
- Methionine and cysteine metabolism: 12, 19
- Fructose and mannose metabolism: 12, 26
- Pentose and glucuronate interconversions: 11, 19
- Purine synthesis: 11, 18
- CoA synthesis: 10, 15
- Vitamin B2 metabolism: 10, 18
- Lysine metabolism: 9, 17
- Alanine and aspartate metabolism: 9, 31
- Reactions with no subsystem: 9, 20
- Glutamate metabolism: 8, 26
- Glyoxylate and dicarboxylate metabolism: 8, 10
- Butanoate metabolism: 7, 6
- Tryptophan metabolism: 7, 5
- Galactose metabolism: 7, 22
- Histidine metabolism: 7, 18
- Thiamine metabolism: 7, 15
- Starch and sucrose metabolism: 6, 14
- Urea cycle: 5, 10
- Biotin metabolism: 5, 10
- Heme synthesis: 5, 8
- beta-Alanine metabolism: 4, 15
- Nucleotide salvage pathway: 4, 7
- Glutathione metabolism: 4, 14
- Cholesterol metabolism: 4, 7
- Vitamin B6 metabolism: 4, 6
- Plant polysaccharide degradation: 4, 2
- Tyrosine metabolism: 3, 24
- Fatty acid oxidation: 3, 5
- Sulfur metabolism: 3, 17
- Unassigned: 3, 10
- tRNA Charging: 2, 5
- Miscellaneous: 2, 2
- ROS detoxification: 2, 6
- Ascorbate and aldarate metabolism: 1, 1
- Benzoate degradation: 1, 0
- Aminobenzoate degradation: 1, 2
- Tetrahydrobiopterin metabolism: 1, 3
- Lipopolysaccharide biosynthesis: 1, 1
- Taurine and hypotaurine metabolism: 1, 4
- Naphthalene degradation: 1, 2
- Oxidative phosphorylation: 1, 1
- Vitamin A metabolism: 1, 7
- Lipoate metabolism: 1, 1
- Carbon fixation in photosynthetic organisms: 1, 2
- Biosynthesis of siderophore group nonribosomal peptides: 1, 2
- Selenoamino acid metabolism: 1, 4
- Methane metabolism: 1, 1
- Others: 1, 2
- Bile acid synthesis: 1, 7

Biomass reaction biomass001: 0.0079397 10-Formyltetrahydrofolate + 0.0079397 2-Demethylmenaquinone 8 + 0.0079397 5-Methyltetrahydrofolate + 0.0079397 acyl carrier protein + 0.0018061 Peptidoglycan polymer (n subunits) + 0.0079397 Adenosylcobalamin + 0.0018061 Anteisoheptadecanoyllipoteichoic acid (n=24), linked, unsubstituted + 0.0018061 Anteisoheptadecanoyllipoteichoic acid (n=24), linked, N-acetyl-D-glucosamine + 0.0018061 Anteisoheptadecanoyllipoteichoic acid (n=24), linked, D-alanine substituted + 0.0018061 Anteisoheptadecanoyllipoteichoic acid (n=24), linked, glucose substituted + 0.26756 L-alanine + 0.0079397 S-Adenosyl-L-methionine + 0.1934 L-argininium(1+) + 0.14833 L-asparagine + 0.14833 L-aspartate(1-) + 41.2914 ATP + 0.0079397 calcium(2+) + 0.0079397 Chloride + 0.0085871 cardiolipin (tetraoctadecanoyl, n-C18:0) + 0.0085871 cardiolipin (14-methyl-hexadecanoyl, anteiso-C17) + 0.0085871 cardiolipin (15-methyl-hexadecanoyl, iso-C17) + 0.0079397 Coenzyme A + 0.0079397 Co2+ + 0.026124 CTP + 0.0079397 Cu2+ + 0.056954 L-cysteine + 0.019517 dATP + 0.0073627 dCTP + 0.0073627 dGTP + DNA replication + 0.019517 dTTP + 0.0079397 Flavin adenine dinucleotide oxidized + 0.0079397 Fe2+ + 0.0079397 Fe3+ + 0.26101 L-glutamine + 0.26101 L-glutamate(1-) + 0.40933 Glycine + 0.0018061 glycerol teichoic acid (n=45), linked, unsubstituted + 0.0018061 glycerol teichoic acid (n=45), linked, D-ala substituted + 0.0018061 glycerol teichoic acid (n=45), linked, glucose substituted + 0.0079397 Reduced glutathione + 0.042403 GTP + 41.257 proton + 0.081948 L-histidine + 0.0018061 Isoheptadecanoyllipoteichoic acid (n=24), linked, unsubstituted + 0.0018061 Isoheptadecanoyllipoteichoic acid (n=24), linked, N-acetyl-D-glucosamine + 0.0018061 Isoheptadecanoyllipoteichoic acid (n=24), linked, D-alanine substituted + 0.0018061 Isoheptadecanoyllipoteichoic acid (n=24), linked, glucose substituted + 0.27043 L-isoleucine + 0.0079397 potassium + 0.34746 L-leucine + 0.3237 L-lysinium(1+) + 0.1135 L-methionine + 0.0079397 magnesium + 0.0079397 Mn2+ + 0.0079397 Menaquinone 8 + 0.0079397 Nicotinamide adenine dinucleotide + 0.0079397 Nicotinamide adenine dinucleotide phosphate + 0.0085871 phosphatidylethanolamine (dioctadecanoyl, n-C18:0) + 0.0085871 Phosphatidylethanolamine (14-methyl-hexadecanoyl, anteiso-C17) + 0.0085871 Phosphatidylethanolamine (15-methyl-hexadecanoyl, iso-C17) + 0.0085871 Phosphatidylglycerol (dioctadecanoyl, n-C18:0) + 0.0085871 Phosphatidylglycerol (14-methyl-hexadecanoyl, anteiso-C17) + 0.0085871 Phosphatidylglycerol (15-methyl-hexadecanoyl, iso-C17) + 0.17619 L-phenylalanine + 0.0079397 Protoheme + 0.16103 L-proline + Protein biosynthesis + 0.0079397 Putrescine + 0.0079397 Pyridoxal 5-phosphate + 0.0079397 Ubiquinone-8 + 0.0079397 Riboflavin + RNA transcription + 0.21675 L-serine + 0.0079397 Siroheme + 0.0079397 sulfate + 0.0079397 Spermidine + 0.0018061 Stearoyllipoteichoic acid (n=24), linked, unsubstituted + 0.0018061 Stearoyllipoteichoic acid (n=24), linked, N-acetyl-D-glucosamine + 0.0018061 Stearoyllipoteichoic acid (n=24), linked, D-alanine substituted + 0.0018061 Stearoyllipoteichoic acid (n=24), linked, glucose substituted + 0.0018061 minor teichoic acid (acetylgalactosamine glucose phosphate, n=30) + 0.0079397 5,6,7,8-Tetrahydrofolate + 0.0079397 Thiamine diphosphate + 0.18684 L-threonine + 0.054496 L-tryptophan + 0.11104 L-tyrosine + 0.0018061 Undecaprenyl diphosphate + 0.028225 UTP + 0.30772 L-valine + 0.0079397 Zinc => 0.0072242 Peptidoglycan polymer (n-1 subunits) + 41.257 ADP + 0.0079397 apoprotein + Produced biomass + 0.0079397 Cobinamide + 0.0079397 5,6-Dimethylbenzimidazole + 45.354 Water + 41.2491 hydrogenphosphate + 0.18491 Diphosphate